Amino sugar and nucleotide sugar metabolism in Methanococcus maripaludis S2
Subsystem of 2014_05_05_model (marichards/methanococcus), a genome-scale metabolic model of Methanococcus maripaludis S2. It holds 8 reactions and 5 genes.
The model file names no subsystems; reactions are grouped by the subsystem or pathway that their identifiers have in BiGG, VMH, KEGG or MetaCyc, so a group may be only a fragment of its pathway.

reaction | equation | compartment | EC | gene rule | PMID
Acetyl-CoA:D-glucosamine-1-phosphate N-acetyltransferase | D-Glucosamine1-phosphate + Acetyl-CoA → H + N-Acetyl-D-glucosamine1-phosphate + CoA | cytosol | 2.3.1.157 | fig|267377.1.peg.1076 and fig|267377.1.peg.1076 | -
UTP:N-acetyl-alpha-D-glucosamine-1-phosphate uridylyltransferase | N-Acetyl-D-glucosamine1-phosphate + UTP ⇌ PPi + UDP-N-acetylglucosamine | cytosol | 2.7.7.23 | fig|267377.1.peg.1076 and fig|267377.1.peg.1076 | -
UDP-N-acetyl-D-glucosamine 4-epimerase | UDP-N-acetylglucosamine ⇌ UDP-N-acetyl-D-galactosamine | cytosol | 5.1.3.2, 5.1.3.7 | fig|267377.1.peg.1090 | -
UDP-N-acetyl-D-glucosamine 2-epimerase | H2O + UDP-N-acetylglucosamine → UDP + N-Acetyl-D-mannosamine | cytosol | 3.2.1.183, 5.1.3.14 | fig|267377.1.peg.705 or fig|267377.1.peg.357 | -
UDP-N-acetyl-D-glucosamine 2-epimerase | UDP-N-acetylglucosamine ⇌ UDP-N-acetyl-D-mannosamine | cytosol | 5.1.3.14 | fig|267377.1.peg.705 or fig|267377.1.peg.357 | -
Phosphoenolpyruvate:UDP-N-acetyl-D-glucosamine | Phosphoenolpyruvate + UDP-N-acetylglucosamine → H + Phosphate + UDP-N-acetylglucosamine_enolpyruvate | cytosol | 2.5.1.7 | unknown gene | -
UDP-N-acetylmuramate:NADP+ oxidoreductase | H + NADPH + UDP-N-acetylglucosamine_enolpyruvate → NADP + UDP-MurNAc | cytosol | 1.1.1.158, 1.3.1.98 | unknown gene | -
D-Glucosamine 1-phosphate 1,6-phosphomutase | D-Glucosamine1-phosphate ⇌ D-Glucosamine_phosphate | cytosol | 5.4.2.10 | fig|267377.1.peg.1077 | -

Genes: fig|267377.1.peg.1076, fig|267377.1.peg.1090, fig|267377.1.peg.1077, fig|267377.1.peg.705, fig|267377.1.peg.357